One subsystem of Lahtvee2016 - Automatically generated model for S. cerevisiae - ref1 (BioModels MODEL1511100018), a genome-scale metabolic model of Saccharomyces cerevisiae: 4 reactions.

1. Methylenetetrahydrofolate dehydrogenase, EC 1.5.1.5
   5,10-methylenetetrahydrofolate + NADP(+) <-> 5,10-methenyltetrahydrofolate + NADPH  (cytosol)

2. Methenyltetrahydrofolate cyclohydrolase, EC 3.5.4.9
   5,10-methenyltetrahydrofolate + H2O <-> 10-formyltetrahydrofolate  (cytosol)

3. Formyltetrahydrofolate synthetase, EC 6.3.4.3
   ATP + tetrahydrofolate + formate -> ADP + 10-formyltetrahydrofolate + phosphate  (cytosol)

4. Methylenetetrahydrofolate dehydrogenase [NAD+], EC 1.5.1.15
   5,10-methylenetetrahydrofolate + NAD(+) -> 5,10-methenyltetrahydrofolate + NADH  (cytosol)

Subsystem: One carbon pool by folate